45254.7 (emmamglass/ProbioticsAndWomensHealth): Glyoxylate and dicarboxylate metabolism
Organism: Indolivaga capnocytophagoides
9 reactions and 12 genes.
The model file names no subsystems; reactions are grouped by the subsystem or pathway that their identifiers have in BiGG, VMH, KEGG or MetaCyc, so a group may be only a fragment of its pathway.
Gene identifiers with a prefix, such as dys:G7050_13615, appear to be sequence matches in KEGG and can belong to other species.

- 10-Formyltetrahydrofolate + H2O <=> Tetrahydrofolate + Formate + H+ in the cytosol. Formyltetrahydrofolate Hydrolase (EC 3.5.1.10), encoded by dys:G7050_13615.
- NAD + Formate => NADH + CO2 in the cytosol. Nad+ Oxidoreductase (EC 1.17.1.9, 1.2.1.2), encoded by pdx:Psed_3041 or tos:Theos_1375.
- NAD + Glycine + Tetrahydrofolate <=> NADH + CO2 + NH3 + 5-10-Methylenetetrahydrofolate in the cytosol. Aminomethyltransferase (EC 1.4.4.2, 1.8.1.4, 2.1.2.10), encoded by dys:G7050_00555 or dys:G7050_00570.
- Glycolaldehyde + H2O + NAD => NADH + 2 H+ + Glycolate in the cytosol. Glycolaldehyde Dehydrogenase (EC 1.2.1.21), encoded by dys:G7050_00805.
- Glycolate + NAD <=> Glyoxalate + NADH + H+ in the cytosol. Glycolate dehydrogenase (NAD) (EC 1.1.1.26, 1.1.1.29, 1.1.99.14), encoded by dys:G7050_06005 or psac:PSM36_0474.
- 4-Hydroxy-2-oxoglutarate <=> Pyruvate + Glyoxalate in the cytosol. 2-Keto-4-Hydroxyglutaric Aldolase (EC 4.1.3.16, 4.1.3.42), encoded by dys:G7050_02335.
- O2 + Glycolate => H2O2 + Glyoxalate in the cytosol. (S)-2-Hydroxy-Acid Oxidase (EC 1.1.3.15), encoded by saci:Sinac_1445.
- 2-Phosphoglycolate + H2O => Phosphate + Glycolate in the cytosol. Phosphoglycolate Phosphatase, Glyoxysomal (EC 3.1.3.18), encoded by dys:G7050_13605.
- Ethylmalonyl-CoA <=> (2R)-ethylmalonyl-CoA in the cytosol. (2S)-ethylmalonyl-CoA epimerase (EC 5.1.99.1), encoded by dys:G7050_13160.